One subsystem of AGORA2 Bacteroides vulgatus ATCC 8482, a genome-scale metabolic model of Bacteroides vulgatus ATCC 8482, version 2.01: 27 reactions and 21 genes.

reaction | equation | compartment | EC | gene rule | PMID
N-acetylornithine carbamoyltransferase | N(2)-acetyl-L-ornithine + Carbamoyl phosphate -> N-Acetyl-L-citrulline + hydrogenphosphate | cytosol | 2.1.3.9 | 435590.9.peg.566 | -
acetylornithine transaminase | N(2)-acetyl-L-ornithine + 2-Oxoglutarate <-> 2-acetamido-5-oxopentanoate + L-glutamate | cytosol | 2.6.1.11 | 435590.9.609.peg | -
glutamate 5-kinase | ATP + L-glutamate -> ADP + L-Glutamate 5-phosphate | cytosol | 2.7.2.11 | 435590.9.568.peg | -
Glutamate-5-semialdehyde dehydrogenase, reversible | L-Glutamate 5-phosphate + proton + Nicotinamide adenine dinucleotide phosphate - reduced <-> L-Glutamate 5-semialdehyde + Nicotinamide adenine dinucleotide phosphate + hydrogenphosphate | cytosol | 1.2.1.41 | 435590.9.567.peg | -
ornithine transacetylase | N(2)-acetyl-L-ornithine + L-glutamate <-> N-acetyl-L-glutamate(2-) + Ornithine | cytosol | 2.3.1.35 | 435590.9.1546.peg | -
acetylglutamate kinase | N-acetyl-L-glutamate(2-) + ATP -> N-acetyl-L-gamma-glutamyl phosphate(3-) + ADP | cytosol | 2.7.2.8 | 435590.12.peg.1430 | -
putative succinylornthine synthesis (hypothetical reaction) | Ornithine + Succinate -> Water + N2-Succinyl-L-ornithine | cytosol | - | - | -
ornithine transaminase | 2-Oxoglutarate + Ornithine -> L-Glutamate 5-semialdehyde + L-glutamate | cytosol | 2.6.1.13 | 435590.12.peg.2394 | -
Adenosylmethionine Decarboxylase | S-Adenosyl-L-methionine + proton <-> S-Adenosylmethioninamine + Carbon dioxide | cytosol | 4.1.1.50 | - | -
amidase | 4-Guanidinobutanamide + Water -> 4-Guanidinobutanoate + Ammonium | cytosol | 3.5.1.4 | 435590.12.peg.3434 | -
amidase | Water + 2-Phenylacetamide -> Ammonium + phenylacetate | cytosol | 3.5.1.4 | 435590.12.peg.3434 | -
amidase | Acetamide + Water -> Acetate + Ammonium | cytosol | 3.5.1.4 | 435590.12.peg.3434 | -
amidase | Acrylamide + Water -> acrylate + Ammonium | cytosol | 3.5.1.4 | 435590.12.peg.3434 | -
arginine decarboxylase | L-arginine + proton -> agmatinium(2+) + Carbon dioxide | cytosol | 4.1.1.19 | 435590.12.peg.1429 | -
Agmantine deiminase | agmatinium(2+) + Water -> N-Carbamoylputrescine + Ammonium | cytosol | 3.5.3.12 | 435590.12.peg.3435 | -
N-Carbamoylputrescine amidase | Water + 2 proton + N-Carbamoylputrescine -> Carbon dioxide + Ammonium + Putrescine | cytosol | 3.5.1.53 | 435590.12.peg.3434 | -
L-Erythro-4-Hydroxyglutamate:2-Oxoglutarate Aminotransferase | 2-Oxoglutarate + erythro-4-hydroxy-L-glutamate(1-) -> 4-hydroxy-2-oxoglutarate(2-) + L-glutamate | cytosol | 2.6.1.1 | 435590.12.peg.2424 or 435590.12.peg.935 or 435590.12.peg.2206 or 435590.12.peg.150 or 435590.12.peg.4120 or 435590.12.peg.4455 | -
2-dehydro-3-deoxy-phosphogluconate aldolase | 4-hydroxy-2-oxoglutarate(2-) <-> glyoxylate + Pyruvate | cytosol | 4.1.2.14 | 435590.12.peg.3257 and 435590.12.peg.3257 | -
Hydroxyproline dehydratase | trans-4-hydroxy-L-proline -> 1-Pyrroline-5-carboxylate + Water + proton | cytosol | - | - | -
L-ProlineNADP+ 5-oxidoreductase | Nicotinamide adenine dinucleotide phosphate + L-proline <-> 1-Pyrroline-5-carboxylate + 2 proton + Nicotinamide adenine dinucleotide phosphate - reduced | cytosol | 1.5.1.2 | 435590.12.peg.627 | -
methylthioadenosine nucleosidase | 5-Methylthioadenosine + Water -> 5-Methylthio-D-ribose + Adenine | cytosol | 3.2.2.16 | 435590.12.peg.943 and 435590.12.peg.943 | -
L-ProlineNAD+ 5-Oxidoreductase | Nicotinamide adenine dinucleotide + L-proline -> 1-Pyrroline-5-carboxylate + 2 proton + Nicotinamide adenine dinucleotide - reduced | cytosol | 1.5.1.2, 1.5.99.8 | 435590.12.peg.627 | -
Proline Dehydrogenase | Flavin adenine dinucleotide oxidized + L-proline -> 1-Pyrroline-5-carboxylate + Flavin adenine dinucleotide reduced + proton | cytosol | 1.5.-.-, 1.5.99.8 | 435590.12.peg.3839 | -
Proline dehydrogenase (trans-4-Hydroxy-L-proline) | trans-4-hydroxy-L-proline + Flavin adenine dinucleotide oxidized <-> L-1-Pyrroline-3-hydroxy-5-carboxylate + Flavin adenine dinucleotide reduced + proton | cytosol | 1.5.99.8 | 435590.12.peg.3839 | -
Spermidine acetyltransferase | Acetyl-CoA + Spermidine -> N(1)-acetylspermidinium(2+) + Coenzyme A + proton | cytosol | 2.3.1.57 | 435590.12.peg.3172 | -
Spermidine acetyltransferase (N8) | Acetyl-CoA + Spermidine -> Coenzyme A + proton + N(8)-acetylspermidinium(2+) | cytosol | 2.3.1.57, 2.6.1.29 | 435590.12.peg.3172 | -
N-succinyl-L-citrulline desuccinylase (spontaneous) | Water + N-succinyl-L-citrulline -> L-citrulline + proton + Succinate | cytosol | - | - | -

Genes: 435590.12.peg.1430, 435590.9.peg.566, 435590.9.609.peg, 435590.12.peg.3435, 435590.12.peg.3434, 435590.12.peg.1429, 435590.12.peg.3257, 435590.12.peg.2424, 435590.12.peg.935, 435590.12.peg.2206, 435590.12.peg.150, 435590.12.peg.4120, 435590.12.peg.4455, 435590.9.567.peg, 435590.9.568.peg, 435590.12.peg.943, 435590.12.peg.2394, 435590.9.1546.peg, 435590.12.peg.627, 435590.12.peg.3839, 435590.12.peg.3172

Subsystem: Arginine and proline metabolism